Alternate Carbon and Nitrogen source, Amines and Polyamines Metabolism in an organism or community that the file does not name
Subsystem of fuc101 (y1zh2/the-GEM-of-Kosakonia), a genome-scale metabolic model of an organism or community that the file does not name. It holds 10 reactions and 2 genes.
The model file names no subsystems; reactions are grouped by the subsystem or pathway that their identifiers have in BiGG, VMH, KEGG or MetaCyc, so a group may be only a fragment of its pathway.

- Betaine aldehyde + H2O + NADP+ => Glycine betaine + 2 H+ + NADPH in the cytosol. Betaine-aldehyde dehydrogenase (EC 1.2.1.8), encoded by orf03767.
- Glycine betaine + H2O + O2 => N,N-Dimethylglycine + Formaldehyde + Hydrogen peroxide in the cytosol. Glycine betaine demethylase, no gene assigned.
- N,N-Dimethylglycine + H2O + NAD+ <=> Formaldehyde + H+ + NADH + Sarcosine in the cytosol. Dimethylglycine dehydrogenase, encoded by orf02867.
- Choline sulfate + H2O => Choline + H+ + Sulfate in the cytosol. CHOLINE-SULFATASE-RXN (EC 3.1.6.6), no gene assigned.
- Creatine cytosol + H2O => Sarcosine + Urea in the cytosol. Creatinase, no gene assigned.
- L-Carnitine + NAD+ => 3 dehydrocarnitine + H+ + NADH in the cytosol. Carnitine 3 dehydrogenase, no gene assigned.
- 3 dehydrocarnitine + Succinyl-CoA => 3 dehydrocarnitine coenzyme A + Succinate in the cytosol. 3 oxoacid CoA transferase  Succinyl CoA dehydrocarnitine, no gene assigned.
- CoA + 3 dehydrocarnitine coenzyme A <=> Acetyl-CoA + Glycine betaine coenzyme A in the cytosol. Glycine betaine CoA C acetyltransferase, no gene assigned.
- Glycine betaine coenzyme A + H2O => CoA + Glycine betaine + H+ in the cytosol. Glycine betaine CoA thioesterase, no gene assigned.
- Gamma-glutamyl-gamma-butyraldehyde + H2O + NAD+ <=> Gamma-glutamyl-gamma aminobutyric acid + 2 H+ + NADH in the cytosol. Gamma glutamyl gamma aminobutyric acid dehydrogenase, no gene assigned.